De Novo Triacylglycerol Biosynthesis TG(a-21:0/i-14:0/16:0) (SMP0146494, PW148163)

Organism: Mus musculus
Category: Metabolite Pathway / Metabolic
Propagated by homology from PW039354

Description
A triglyceride (TG, triacylglycerol, TAG, or triacylglyceride) is an ester derived from glycerol and three fatty acids. Triglycerides are the main constituents of body fat in humans and other animals, as well as vegetable fat. They are also present in the blood to enable the bidirectional transference of adipose fat and blood glucose from the liver, and are a major component of human skin oils. (Wikipedia) De novo biosynthesis of triglycerides is also known as the phosphatidic acid pathway, and it is mainly associated with the liver and adipose tissue. All membrane-localized enzymes are coloured dark green in the image. First, dihydroxyacetone phosphate (or glycerone phosphate) from glycolysis is used by the cytosolic enzyme glycerol-3-phosphate dehydrogenase [NAD(+)] to synthesize sn-glycerol 3-phosphate. Second, the mitochondrial outer membrane enzyme glycerol-3-phosphate acyltransferase esterifies an acyl-group to the sn-1 position of sn-glycerol 3-phosphate to form 1-acyl-sn-glycerol 3-phosphate (lysophosphatidic acid or LPA). The next three steps are localized to the endoplasmic reticulum membrane. The enzyme 1-acyl-sn-glycerol-3-phosphate acyltransferase converts LPA into phosphatidic acid (1,2-diacyl-sn-glycerol 3-phosphate) by esterifying an acyl-group to the sn-2 position of the glycerol backbone. Next, magnesium-dependent phosphatidate phosphatase catalyzes the conversion of phosphatidic acid into diacylglycerol. Last, the enzyme diacylglycerol O-acyltransferase synthesizes triacylglycerol from diacylglycerol and a fatty acyl-CoA.

Reactions among these elements
1. Dihydroxyacetone phosphate + NADH => Glycerol 3-phosphate + NAD; catalyst: Glycerol-3-phosphate dehydrogenase [NAD(+)], cytoplasmic (Gpd1)
2. Anteisoheneicosanoyl-CoA + Glycerol 3-phosphate => Coenzyme A + LysoPA(a-21:0/0:0); catalyst: Glycerol-3-phosphate acyltransferase (Gpam)
3. LysoPA(a-21:0/0:0) + Isotetradecanoyl-CoA => Coenzyme A + PA(a-21:0/i-14:0); catalyst: 1-Acyl-sn-glycerol-3-phosphate acyltransferase (Agpat2)
4. PA(a-21:0/i-14:0) + Water => DG(a-21:0/i-14:0/0:0) + Phosphate; catalyst: Phosphatidate phosphatase (Lpin1)

Proteins
Glycerol-3-phosphate dehydrogenase [NAD(+)], cytoplasmic (Gpd1, P13707)

Metabolites
Anteisoheneicosanoyl-CoA; Coenzyme A; DG(a-21:0/i-14:0/0:0); Dihydroxyacetone phosphate; Glycerol 3-phosphate; Hydrogen Ion; Isotetradecanoyl-CoA; LysoPA(a-21:0/0:0); NAD; NADH; PA(a-21:0/i-14:0); Phosphate; TG(a-21:0/i-14:0/16:0); Water

References
PMID 3027100, PMID 3755721, PMID 3015943, PMID 1721057, PMID 16682971, PMID 16141072, PMID 9299423, PMID 14656967, PMID 15367102, PMID 11792863, PMID 11138012, PMID 9789033